GLYCEROPHOSPHOLIPID METABOLISM in an organism or community that the file does not name
Subsystem of reduced_model_S8 (LewisLabUCSD/iCHO3K), a genome-scale metabolic model of an organism or community that the file does not name. It holds 82 reactions and 119 genes.

1. glycerol kinase (GLYKm), EC 2.7.1.30
   atp c10h12n5o13p3 + glycerol -> H+ + adp c10h12n5o10p2 + glycerol 3-phosphate  (mitochondrion)
   Genes: Gk5

2. CDP-Diacylglycerol-Glycerol-3-Phosphate 3-Phosphatidyltransferase (HMR_0582)
   glycerol 3-phosphate + cytidine-5'-diphosphate-diacylglycerol -> H+ + cmp c9h12n3o8p + phosphatidyl glycerol phosphate  (mitochondrion)
   Genes: Pgs1

3. glycerol-3-phosphate acyltransferase (GPAMm)
   glycerol 3-phosphate + rtotalcoa -> CoA + lysophosphatidic acid  (mitochondrion)
   Genes: Gpam or Gpat2

4. 1-acylglycerol-3-phosphate O-acyltransferase 1 (AGPAT1m)
   rtotal2coa + lysophosphatidic acid -> CoA + phosphatidate(2-)  (mitochondrion)
   Genes: Agpat5 or Gpat2 or Agpat4 or Abhd5 or Mboat2 or Gpat3 or Agpat2 or Agpat1 or Agpat5 or Agpat3 or Lclat1

5. phosphatidate cytidylyltransferase (CDSm)
   H+ + ctp c9h12n3o14p3 + phosphatidate(2-) -> diphosphate + cytidine-5'-diphosphate-diacylglycerol  (mitochondrion)
   Genes: Cds1 or Cds2

6. CDP-Diacylglycerol:Phosphatidylglycerol 3-Phosphatidyltransferase (HMR_0586)
   cytidine-5'-diphosphate-diacylglycerol + phosphatidylglycerol(1-) -> H+ + cmp c9h12n3o8p + cardiolipin  (mitochondrion)
   Genes: Crls1

7. Formate Dehydrogenase (HMR_0703)
   2 H+ + 2 NADPH + palmitoyl-coa (n-c16:0coa) -> CoA + 2 NADP+ + hexadecanol  (peroxisome)
   Genes: LOC100758702 or Far1

8. 1-Acyl-Glycerone-3-Phosphate:Long-Chain-Alcohol O-3-Phospho-2-Oxopropanyltransferase (HMR_7594)
   Dihydroxyacetone phosphate acyl ester + hexadecanol -> hexadecanoate (n-c16:0) + o-alkylglycerone phosphate(2-)  (peroxisome)
   Genes: Agps

9. ATP:Glycerone Phosphotransferase (HMR_7755)
   atp c10h12n5o13p3 + dihydroxyacetone -> H+ + adp c10h12n5o10p2 + dihydroxyacetone phosphate  (extracellular space)
   Genes: Tkfc

10. phosphatidylethanolamine N-methyltransferase (PETOHMr)
   3 s-adenosyl-l-methionine + phosphatidylethanolamine -> 3 H+ + 3 s-adenosyl-l-homocysteine + phosphatidylcholine  (endoplasmic reticulum)
   Genes: Pemt

11. choline phosphatase (PCHOLPr)
   h2o + phosphatidylcholine -> H+ + choline c5h14no + phosphatidate(2-)  (endoplasmic reticulum)
   Genes: Pld1 or Pld2 or Pld3 or Pld4

12. Phospholipase A2, extracellular (PLA2_2e)
   h2o + phosphatidylcholine -> H+ + lysophosphatidylcholine + r total 2 position  (extracellular space)
   Genes: Pla2g5 or Pla2g12a or Pla2g2f or Pla2g2d or Pla2g10 or Pla2g2e or Pla2g4e or Pla2g2a or Pla2g3 or Pla2g4b

13. Phosphatidylserine decarboxylase (PSDm)
   H+ + phosphatidylserine -> co2 + phosphatidylethanolamine  (mitochondrion)
   Genes: Pisd

14. phosphatidylethanolamine N-methyltransferase (PETOHMm)
   3 s-adenosyl-l-methionine + phosphatidylethanolamine -> 3 H+ + 3 s-adenosyl-l-homocysteine + phosphatidylcholine  (mitochondrion)
   Genes: Pemt

15. Alcohol Dehydrogenase (NADP+) (RE2911C)
   NADPH + Dihydroxyacetone phosphate acyl ester -> H+ + NADP+ + lysophosphatidic acid  (cytosol)
   Genes: Akr1a1

16. Acylglycerol kinase (AGKm)
   atp c10h12n5o13p3 + Diacylglycerol -> H+ + adp c10h12n5o10p2 + phosphatidate(2-)  (mitochondrion)
   Genes: Agk

17. Beta-Galactosidase, Lysosomal (BGAL1l)
   h2o + ganglioside gm1 -> d-galactose + n-acetyl-beta-d-galactosaminyl-(1->4)-[alpha-n-acetylneuraminosyl-(2->3)]-beta-d-galactosyl-beta-d-glucosyl-(1<->1)-ceramide anion  (lysosome)
   Genes: (Ctsa and Glb1 and Galns and Neu1 and Psap) or (Ctsa and Glb1 and Galns and Neu1 and Gm2a) or (Ctsa and Glb1 and Psap) or (Ctsa and Glb1 and Gm2a)

18. Hexosaminidase A, Lysosomal (HEXA1l)
   h2o + n-acetyl-beta-d-galactosaminyl-(1->4)-[alpha-n-acetylneuraminosyl-(2->3)]-beta-d-galactosyl-beta-d-glucosyl-(1<->1)-ceramide anion -> n-acetyl-d-galactosamine + alpha-n-acetylneuraminosyl-(2->3)-beta-d-galactosyl-(1->4)-beta-d-glucosylceramide(1-); gm3  (lysosome)
   Genes: Hexa and (LOC100756951 or LOC100756663 or LOC100766960) and Gm2a

19. Beta-Galactosidase, Lysosomal (BGAL2l)
   h2o + gibberellin a1(1-) -> d-galactose + gibberellin a2  (lysosome)
   Genes: (Ctsa and Glb1 and Galns and Neu1 and Psap) or (Ctsa and Glb1 and Galns and Neu1 and Gm2a) or (Ctsa and Glb1 and Psap) or (Ctsa and Glb1 and Gm2a)

20. Hexosaminidase A;Lysosomal Or Hexosaminidase B;Lysosomal (HEXAHBl)
   h2o + gibberellin a2 -> n-acetyl-d-galactosamine + galactosyl glucosyl ceramide  (lysosome)
   Genes: Hexa and (LOC100756951 or LOC100756663 or LOC100766960) and Gm2a

21. Diacylglycerol phosphate kinase (DAGK)
   atp c10h12n5o13p3 + Diacylglycerol -> H+ + adp c10h12n5o10p2 + phosphatidate(2-)  (cytosol)
   Genes: Agk

22. phosphatidate cytidylyltransferase (CDS)
   H+ + phosphatidate(2-) + ctp c9h12n3o14p3 -> diphosphate + cytidine-5'-diphosphate-diacylglycerol  (cytosol)
   Genes: Cds1 or Cds2

23. phosphatidyl-CMP: glycerophosphate phosphatidyltransferase (PGPPT)
   glycerol 3-phosphate + cytidine-5'-diphosphate-diacylglycerol -> H+ + cmp c9h12n3o8p + phosphatidyl glycerol phosphate  (cytosol)
   Genes: Pgs1

24. alkyl acylglycerol phosphoethanolamine transferase (AGLPET)
   H+ + 1-alkyl 2-acylglycerol + cdpethanolamine c11h19n4o11p2 <-> h2o + cmp c9h12n3o8p + 1-alkyl 2-acylglycerol 3-phosphoethanolamine  (cytosol)
   Genes: Cept1

25. phosphatidylinositol synthase (Homo sapiens) (CDIPTr)
   cytidine-5'-diphosphate-diacylglycerol + myo-inositol <-> H+ + 1-phosphatidyl-1d-myo-inositol(1-) + cmp c9h12n3o8p  (cytosol)
   Genes: Cdipt

26. phosphatidylinositol 4-kinase (PIK4)
   atp c10h12n5o13p3 + 1-phosphatidyl-1d-myo-inositol(1-) -> H+ + adp c10h12n5o10p2 + 1-phosphatidyl-1d-myo-inositol 4-phosphate(3-)  (cytosol)
   Genes: Pi4kb or Pi4k2a or Pi4ka

27. phosphatidylinositol 4-phosphate 5-kinase (PI4P5K)
   atp c10h12n5o13p3 + 1-phosphatidyl-1d-myo-inositol 4-phosphate(3-) -> H+ + adp c10h12n5o10p2 + phosphatidylinositol 4,5-bisphosphate  (cytosol)
   Genes: LOC100750926 or Pip5k1a or Pip5k1c

28. phospholipase A2 (phosphatidylinositol) (PLA2_4)
   h2o + 1-phosphatidyl-1d-myo-inositol(1-) -> H+ + r total 2 position + lysophosphatidylinositol  (cytosol)
   Genes: Pla2g4a or Pla2g4c or Pla2g4d or Pla2g4e or Pla2g4f or Pla2g6 or Pnpla1 or Pla2g4b

29. alkyl glycerol phosphate acyltransferase (AGLPT)
   H+ + r total 2 position + o-alkylglycerone phosphate(2-) -> h2o + 1-alkyl 2-acylglycerol 3-phosphate  (cytosol)
   Genes: Agpat1

30. alkyl glycerol phosphate hydrolase (AGLPH)
   h2o + 1-alkyl 2-acylglycerol 3-phosphate -> phosphate + 1-alkyl 2-acylglycerol  (cytosol)

31. CDPethanolamine:1-Alkyl-2-Acylglycerol Ethanolaminephosphotransferase (HMR_7599)
   1-alkyl 2-acylglycerol + cdpethanolamine c11h19n4o11p2 -> cmp c9h12n3o8p + 1-alkyl 2-acylglycerol 3-phosphoethanolamine  (cytosol)
   Genes: Cept1 or Selenoi

32. alkyl acylglycerol phosphocholine transferase (AGLPC)
   cdpcholine c14h25n4o11p2 + 1-alkyl 2-acylglycerol -> H+ + h2o + 1-alkyl 2-acylglycerol 3-phosphocholine + cmp c9h12n3o8p  (cytosol)
   Genes: Cept1

33. Phospholipase A2 - Alkyl Acyl Pchol (PLA2)
   h2o + 1-alkyl 2-acylglycerol 3-phosphocholine -> H+ + 1-alkyl 2-lysoglycerol 3-phosphocholine + r total 2 position  (cytosol)
   Genes: Pla2g4a or Pla2g4c or Pla2g4d or Pla2g4e or Pla2g4f or Pla2g6 or Pnpla1 or LOC100768312 or Pla2g4b or Pla2g6

34. Acyl Coenzyme A:1-Alkyl-Sn-Glycero-3-Phosphocholine O-Acyltransferase (HMR_7614)
   rtotalcoa c + 1-alkyl 2-lysoglycerol 3-phosphocholine -> CoA + 1-alkyl 2-acylglycerol 3-phosphocholine  (cytosol)
   Genes: Lpcat2 or Lpcat3 or LOC103161085 or Lpcat4

35. alkyl glycerol phosphocholine acetyl transferase (PAFS)
   acetyl-coa + 1-alkyl 2-lysoglycerol 3-phosphocholine -> CoA + 1-alkyl 2-acteylglycerol 3-phosphocholine  (cytosol)
   Genes: LOC100768815 or Lpcat2 or LOC103161085 or Lpcat3 or Lpcat4 or Lpgat1

36. Platelet-activating factor acetylhydrolase (PAFH)
   h2o + 1-alkyl 2-acteylglycerol 3-phosphocholine -> H+ + acetate + 1-alkyl 2-lysoglycerol 3-phosphocholine  (cytosol)
   Genes: Pafah2 or (LOC100774126 and Pafah1b3) or Pafah1b1 or LOC100774126 or Pafah1b3

37. Lysophosphatidylinositol acyltransferase (LPIAT)
   rtotalcoa c + lysophosphatidylinositol -> CoA + 1-phosphatidyl-1d-myo-inositol(1-)  (cytosol)
   Genes: Mboat7

38. Phosphatidylglycerol phosphate phosphatase (cho) (PGPP)
   h2o + phosphatidyl glycerol phosphate -> phosphate + phosphatidylglycerol(1-)  (cytosol)
   Genes: Ptpmt1

39. phospholipase A2 (phosphatidylglycerol) (PLA2_6)
   h2o + phosphatidylglycerol(1-) -> H+ + r total 2 position + 1 acyl phosphoglycerol  (cytosol)
   Genes: Pla2g2d or Pla2g10 or Pla2g2e or Pla2g2a

40. Lysophosphatidylglycerol acyltransferase (LPGAT)
   rtotalcoa c + 1 acyl phosphoglycerol -> CoA + phosphatidylglycerol(1-)  (cytosol)
   Genes: Mboat1 or Lpgat1

41. Alpha-Galactosidase, Lysosomal (GLA2l)
   h2o + trihexosyl ceramide -> d-galactose + galactosyl glucosyl ceramide  (lysosome)
   Genes: Gla and Psap

42. 1- (Sn-Glycero-3-Phospho)-1D-Myo-Inositol Glycerophosphohydrolase (GLYC3PGPH)
   h2o + sn-glycero-3-phospho-1-inositol -> H+ + glycerol 3-phosphate + myo-inositol  (cytosol)
   Genes: Gde1

43. Glycerol-3-Phosphate Dehydrogenase (NAD) (G3PD1), EC 1.1.1.8, 1.1.1.94
   NAD+ + glycerol 3-phosphate <-> H+ + NADH + dihydroxyacetone phosphate  (cytosol)
   Genes: Gpd1

44. Glycerol-3-phosphate dehydrogenase (G3PD1ir), EC 1.1.1.8, 1.1.1.94
   H+ + NADH + dihydroxyacetone phosphate <-> NAD+ + glycerol 3-phosphate  (cytosol)
   Genes: Gpd1 or Gpd1l

45. glycerol-3-phosphate acyltransferase (GPAM)
   glycerol 3-phosphate + rtotalcoa c -> CoA + lysophosphatidic acid  (cytosol)
   Genes: Gpam or Gpat3 or Gpat4 or Gpat2

46. Glycerol-3-Phosphate Dehydrogenase [NAD (P)+] (HMR_0478)
   H+ + NADPH + dihydroxyacetone phosphate -> NADP+ + glycerol 3-phosphate  (cytosol)
   Genes: Gpd1

47. alkaline phosphatase (ALKP), EC 3.1.3, 3.1.3.1, 3.1.3.2
   h2o + dihydroxyacetone phosphate -> phosphate + glycerone, dihydroxyacetone  (cytosol)
   Genes: LOC100751774 or Alpl or LOC100751196 or LOC113833527 or LOC100750903

48. dihydroxyacetone kinase (DHAK), EC 2.7.1.29
   atp c10h12n5o13p3 + glycerone, dihydroxyacetone -> H+ + adp c10h12n5o10p2 + dihydroxyacetone phosphate  (cytosol)
   Genes: Tkfc

49. Sn-Glycero-3-Phospho-1-Inositol Inositolphosphohydrolase (GLYC3PIPH)
   h2o + sn-glycero-3-phospho-1-inositol <-> H+ + glycerol + 1d-myo-inositol 1-phosphate(2-)  (cytosol)
   Genes: Gdpd2

50. Ceramide phosphate Phosphatase (HMR_0767)
   h2o + ceramide 1-phosphate(2-) -> phosphate + n-acylsphingosine  (cytosol)
   Genes: Plpp3 or Plpp1 or Plpp2 or Plpp5 or Plpp7

51. alkyl glycerol phosphate reductase (AGLPR)
   H+ + NADPH + 1-alkyldihydroxyacetone phosphate -> NADP+ + o-alkylglycerone phosphate(2-)  (cytosol)

52. Hydroxy alkyl chain synthasis (R10104)
   2 H+ + 2 NADPH + rtotalcoa <-> CoA + 2 NADP+ + hydroxy alkyl chain  (peroxisome)

53. alkylglycerone phosphate synthase (AGPSx)
   Dihydroxyacetone phosphate acyl ester + hydroxy alkyl chain -> H+ + 1-alkyldihydroxyacetone phosphate + rtotal  (peroxisome)
   Genes: Agps

54. GapFill-R02056
   s-adenosyl-l-methionine + phosphatidylethanolamine <-> s-adenosyl-l-homocysteine + phosphatidyl-n-methylethanolamine  (cytosol)
   Genes: Pemt

55. RE0066 (RE0066C), EC 2.1.1.103, 2.1.1.16, 2.1.1.71
   s-adenosyl-l-methionine + phosphatidyl-n-methylethanolamine -> 2 H+ + s-adenosyl-l-homocysteine + phosphatidyl-n-dimethylethanolamine  (cytosol)

56. S-Adenosyl-L-Methionine:Phosphatidyl-N-Dimethylethanolamine N-Methyltransferase (RE3511C), EC 2.1.1.16, 2.1.1.71
   s-adenosyl-l-methionine + phosphatidyl-n-dimethylethanolamine -> s-adenosyl-l-homocysteine + phosphatidylcholine  (cytosol)
   Genes: Pemt

57. Phospholipase A2, cytosolic (PLA2c)
   h2o + phosphatidylcholine -> H+ + lysophosphatidylcholine + r total 2 position  (cytosol)
   Genes: Pla2g6 or Pla2g3 or Pla2g4a or Pla2g12a or Pla2g5 or Pla2g2f or Pla2g4b or Pla2g4e or Pla2g4c or Pla2g4f or LOC100768312 or Pla2g2a or Pla2g2e or Pla2g4d

58. lysophospholipase (LPASE)
   h2o + lysophosphatidylcholine -> H+ + rtotal c + sn-glycero-3-phosphocholine  (cytosol)
   Genes: Pla2g4a or Lypla1 or LOC100759021

59. Glycerophosphodiester phosphodiesterase (Glycerophosphocholine) (GPDDA1), EC 3.1.4.2, 3.1.4.46
   h2o + sn-glycero-3-phosphocholine -> H+ + glycerol 3-phosphate + choline c5h14no  (cytosol)
   Genes: Gpcpd1

60. Phosphatidylserine synthase 1 cho (PSSA1)
   l-serine + phosphatidylcholine <-> phosphatidylserine + choline c5h14no  (cytosol)
   Genes: Ptdss1

61. Choline kinase (CHOLK), EC 2.7.1.32
   atp c10h12n5o13p3 + choline c5h14no -> H+ + adp c10h12n5o10p2 + choline phosphate c5h13no4p  (cytosol)
   Genes: Chkb and Chka

62. choline phosphate cytididyltransferase (CHLPCTD), EC 2.7.7.15
   H+ + ctp c9h12n3o14p3 + choline phosphate c5h13no4p -> diphosphate + cdpcholine c14h25n4o11p2  (cytosol)
   Genes: Pcyt1a or Pcyt1b

63. choline phosphotransferase (CEPTC)
   Diacylglycerol + cdpcholine c14h25n4o11p2 -> H+ + phosphatidylcholine + cmp c9h12n3o8p  (cytosol)
   Genes: Cept1 or Chpt1

64. Phosphatidylserine synthase 2 cho (PSSA2)
   l-serine + phosphatidylethanolamine <-> phosphatidylserine + ethanolamine  (cytosol)
   Genes: LOC100763873 or Ptdss2 or Ptdss1

65. Ethanolamine kinase (ETHAK), EC 2.7.1.82
   atp c10h12n5o13p3 + ethanolamine -> H+ + adp c10h12n5o10p2 + ethanolamine phosphate c2h7no4p  (cytosol)
   Genes: Etnk2 or Etnk1 or (Chkb and Chka)

66. phosphoethanolamine cytidyltransferase (PETHCT), EC 2.7.7.14
   H+ + ctp c9h12n3o14p3 + ethanolamine phosphate c2h7no4p -> diphosphate + cdpethanolamine c11h19n4o11p2  (cytosol)
   Genes: Pcyt2

67. ethanolamine phosphotransferase (CEPTE), EC 2.7.8.1
   Diacylglycerol + cdpethanolamine c11h19n4o11p2 -> H+ + phosphatidylethanolamine + cmp c9h12n3o8p  (cytosol)
   Genes: Cept1 or Selenoi

68. Phospholipase D (HMR_0642)
   h2o + phosphatidylethanolamine -> H+ + phosphatidate(2-) + ethanolamine  (cytosol)
   Genes: Pld1 or Pld3 or Pld2 or Pld4

69. S-Adenosyl-L-Methionine:Phosphatidylethanolamine N-Methyltransferase (HMR_0653)
   s-adenosyl-l-methionine + phosphatidylethanolamine -> 2 H+ + s-adenosyl-l-homocysteine + pe-nme-ld-pool  (cytosol)
   Genes: Pemt

70. S-Adenosyl-L-Methionine:Phosphatidyl-N-Methylethanolamine N-Methyltransferase (HMR_0654)
   s-adenosyl-l-methionine + pe-nme-ld-pool -> H+ + s-adenosyl-l-homocysteine + phosphatidyl-n-dimethylethanolamine  (cytosol)
   Genes: Pemt

71. phospholipase A2 (phosphatidylethanolamine) (PLA2_5)
   h2o + phosphatidylethanolamine -> H+ + lysophosphatidylethanolamine + r total 2 position  (cytosol)
   Genes: Pla2g4d or Pla2g4f or Pla2g4b or Pla2g3 or Pla2g2f or LOC100761323 or Pla2g5 or Pla2g10 or Pla2g2d or Pla2g2e or Pla2g2a

72. Lysophospholipase (HMR_0645)
   h2o + lysophosphatidylethanolamine -> H+ + r total 2 position + sn-glycerol-3-pe  (cytosol)
   Genes: Lypla2 or Pnpla6 or Pla2g15 or Pla2g4a or Pnpla7 or Pnpla8 or Plb1 or Aspg or Clcf1

73. Sn-Glycero-3-Phosphoethanolamine Glycerophosphohydrolase (HMR_0646)
   h2o + sn-glycerol-3-pe -> H+ + glycerol 3-phosphate + ethanolamine  (cytosol)
   Genes: Gpcpd1

74. Lysophosphatidylethanolamine acyltransferase (LPEAT)
   lysophosphatidylethanolamine + rtotalcoa c -> CoA + phosphatidylethanolamine  (cytosol)
   Genes: Lpcat2 or Lpcat3 or LOC103161085 or Lpcat4

75. BiGGRxn49
   H+ + phosphatidylserine <-> co2 + phosphatidylethanolamine  (cytosol)
   Genes: Pisd

76. Sphinganine 1-phosphate aldolase (r0537)
   ethanolamine phosphate c2h7no4p + hexadecanal c16h32o -> sphinganine 1 phosphate c18h39no5p  (cytosol)
   Genes: Sgpl1

77. phospholipase A2 (phosphatidylserine) (PLA2_3)
   h2o + phosphatidylserine -> H+ + r total 2 position + lysophosphatidylserine  (cytosol)
   Genes: Ddhd1 or Pla1a

78. Lysophosphatidylserine acyltransferase (LPSAT)
   rtotalcoa c + lysophosphatidylserine -> CoA + phosphatidylserine  (cytosol)
   Genes: Lpcat3 or Lpcat4 or Mboat1

79. Glycerophosphocholine Phosphodiesterase (GPDDACHOL)
   h2o + sn-glycero-3-phosphocholine -> H+ + choline c5h14no + glycerol 2-phosphate  (cytosol)
   Genes: Gpcpd1

80. Lysophosphatidylcholine acyltransferase (LPCAT)
   rtotalcoa c + lysophosphatidylcholine -> CoA + phosphatidylcholine  (cytosol)
   Genes: LOC100768815 or Lpcat2 or LOC103161085 or Lpcat3 or Lpcat4

81. dilysocardiolipin acyltransferase (DLCLAT)
   H+ + rtotalcoa c + 2,2'-dilysocardiolipin -> CoA + monolysocardiolipin  (cytosol)
   Genes: Lclat1

82. phospholipase A2 (monolysocardiolipin) (PLA2_8)
   h2o + monolysocardiolipin -> 2 H+ + r total 2 position + 2,2'-dilysocardiolipin  (cytosol)
   Genes: Pla2g4a or Pla2g4c or Pla2g4d or Pla2g4e or Pla2g4f or Pla2g6 or Pnpla1 or Pla2g4b

Genes: Gpd1, Gpd1l, Pemt, Gk5, Gpcpd1, Pgs1, Crls1, Pld1, Pld3, Pld2, Pld4, Lypla2, Pnpla6, Pla2g15, Pla2g4a, Pnpla7, Pnpla8, Plb1, Aspg, Clcf1, LOC100758702, Far1, Agps, Cept1, Selenoi, Lpcat2, Lpcat3, LOC103161085, Lpcat4, Tkfc, Lypla1, LOC100759021, Pafah2, LOC100774126, Pafah1b3, Pafah1b1, LOC100768815, Lpgat1, Pcyt2, Ptpmt1, LOC100750926, Pip5k1a, Pip5k1c, Pi4kb, Pi4k2a, Pi4ka, Pla2g4c, Pla2g4d, Pla2g4e, Pla2g4f, Pla2g6, Pnpla1, LOC100768312, Pla2g4b, Pla2g5, Pla2g12a, Pla2g2f, Pla2g2d, Pla2g10, Pla2g2e, Pla2g2a, Pla2g3, Pisd, Ptdss1, LOC100763873, Ptdss2, Akr1a1, Agk, Agpat5, Gpat2, Agpat4, Abhd5, Mboat2, Gpat3, Agpat2, Agpat1, Agpat3, Lclat1, Ctsa, Glb1, Galns, Neu1, Psap, Gm2a, Gla, Gde1, Gdpd2, Hexa, LOC100756951, LOC100756663, LOC100766960, Plpp3, Plpp1, Plpp2, Plpp5, Plpp7, Mboat1, Mboat7, Ddhd1, Pla1a, LOC100761323, Sgpl1, Gpam, Gpat4, LOC100751774, Alpl, LOC100751196, LOC113833527, LOC100750903, Cdipt, Cds1, Cds2, Chpt1, Pcyt1a, Pcyt1b, Chkb, Chka, Etnk2, Etnk1